Cardiolipin Biosynthesis CL(18:0/20:3(5Z,8Z,11Z)/20:3(5Z,8Z,11Z)/20:5(5Z,8Z,11Z,14Z,17Z)) (SMP0084713, PW085731)

Organism: Caenorhabditis elegans
Category: Metabolic

Description:
Cardiolipin (CL) is an important component of the inner mitochondrial membrane where it constitutes about 20% of the total lipid composition. It is essential for the optimal function of numerous enzymes that are involved in mitochondrial energy metabolism (Wikipedia). Cardiolipin biosynthesis occurs mainly in the mitochondria, but there also exists an alternative synthesis route for CDP-diacylglycerol that takes place in the endoplasmic reticulum. This second route may supplement this pathway. All membrane-localized enzymes are coloured dark green in the image. First, dihydroxyacetone phosphate (or glycerone phosphate) from glycolysis is used by the cytosolic enzyme glycerol-3-phosphate dehydrogenase [NAD(+)] to synthesize sn-glycerol 3-phosphate. Second, the mitochondrial outer membrane enzyme glycerol-3-phosphate acyltransferase esterifies an acyl-group to the sn-1 position of sn-glycerol 3-phosphate to form 1-acyl-sn-glycerol 3-phosphate (lysophosphatidic acid or LPA). Third, the enzyme 1-acyl-sn-glycerol-3-phosphate acyltransferase converts LPA into phosphatidic acid (PA or 1,2-diacyl-sn-glycerol 3-phosphate) by esterifying an acyl-group to the sn-2 position of the glycerol backbone. PA is then transferred to the inner mitochondrial membrane to continue cardiolipin synthesis. Fourth, magnesium-dependent phosphatidate cytidylyltransferase catalyzes the conversion of PA into CDP-diacylglycerol. Fifth, CDP-diacylglycerol--glycerol-3-phosphate 3-phosphatidyltransferase synthesizes phosphatidylglycerophosphate (PGP). Sixth, phosphatidylglycerophosphatase and protein-tyrosine phosphatase dephosphorylates PGP to form phosphatidylglycerol (PG). Last, cardiolipin synthase catalyzes the synthesis of cardiolipin by transferring a phosphatidyl group from a second CDP-diacylglycerol to PG.

Reactions:
1. NADH + Dihydroxyacetone phosphate + Hydrogen Ion => NAD + Glycerol 3-phosphate; catalyst: Glycerol-3-phosphate dehydrogenase [NAD(+)], cytoplasmic (gpdh-2)
2. Stearoyl-CoA + Glycerol 3-phosphate => Coenzyme A + LPA(18:0/0:0); catalyst: Probable glycerol-3-phosphate acyltransferase, mitochondrial (acl-6)
3. LPA(18:0/0:0) + Meadoyl-CoA => Coenzyme A + PA(18:0/20:3(5Z,8Z,11Z)); catalyst: Putative 1-acyl-sn-glycerol-3-phosphate acyltransferase acl-1 (acl-1)
4. Transport: PA(18:0/20:3(5Z,8Z,11Z)) [Mitochondrial Outer Membrane] => PA(18:0/20:3(5Z,8Z,11Z)) [Mitochondrial Inner Membrane]
5. Cytidine triphosphate + PA(18:0/20:3(5Z,8Z,11Z)) => Pyrophosphate + CDP-DG(18:0/20:3(5Z,8Z,11Z)); catalyst: Phosphatidate cytidylyltransferase (cdgs-1); EC 2.7.7.41
6. Glycerol 3-phosphate + CDP-DG(18:0/20:3(5Z,8Z,11Z)) => Cytidine monophosphate + PGP(18:0/20:3(5Z,8Z,11Z)); catalyst: CDP-diacylglycerol--glycerol-3-phosphate 3-phosphatidyltransferase (pgs-1); EC 2.7.8.5
7. PGP(18:0/20:3(5Z,8Z,11Z)) + Water => PG(18:0/20:3(5Z,8Z,11Z)) + Phosphate; catalyst: Uncharacterized protein (F13D11.3)
8. CDP-DG(20:3(5Z,8Z,11Z)/20:5(5Z,8Z,11Z,14Z,17Z)) + PG(18:0/20:3(5Z,8Z,11Z)) => Cytidine monophosphate + CL(18:0/20:3(5Z,8Z,11Z)/20:3(5Z,8Z,11Z)/20:5(5Z,8Z,11Z,14Z,17Z)); catalyst: Probable cardiolipin synthase (CMP-forming) (crls-1)

Linked pathways:
Glycolysis via Dihydroxyacetone phosphate

Proteins:
Probable glycerol-3-phosphate dehydrogenase 2 (gpdh-2, P34517); Probable cardiolipin synthase (CMP-forming) (crls-1, O01916); Uncharacterized protein (F13D11.3, Q19388); CDP-diacylglycerol--glycerol-3-phosphate 3-phosphatidyltransferase (pgs-1, Q9BL79); Phosphatidate cytidylyltransferase (cdgs-1, P53439); Putative 1-acyl-sn-glycerol-3-phosphate acyltransferase acl-1 (acl-1, Q93841); Probable glycerol-3-phosphate acyltransferase, mitochondrial (acl-6, Q22949)

Metabolites:
CDP-DG(18:0/20:3(5Z,8Z,11Z)); CDP-DG(20:3(5Z,8Z,11Z)/20:5(5Z,8Z,11Z,14Z,17Z)); CL(18:0/20:3(5Z,8Z,11Z)/20:3(5Z,8Z,11Z)/20:5(5Z,8Z,11Z,14Z,17Z)); Coenzyme A; Cytidine monophosphate; Cytidine triphosphate; Dihydroxyacetone phosphate; Glycerol 3-phosphate; Hydrogen Ion; LPA(18:0/0:0); Meadoyl-CoA; NAD; NADH; PA(18:0/20:3(5Z,8Z,11Z)); PG(18:0/20:3(5Z,8Z,11Z)); PGP(18:0/20:3(5Z,8Z,11Z)); Phosphate; Pyrophosphate; Stearoyl-CoA; Water